Path2Models BMID000000142372: genome-scale metabolic model of Staphylococcus aureus 08BA02176
Generated automatically from KEGG and MetaCyc with the SuBliMinaL Toolbox for the Path2Models project (PMID 24180668). The file also holds 839 placeholder transport steps without genes, one for each metabolite, which are not listed.

The model has 848 reactions, 1621 metabolites and 513 genes. Metabolites by compartment: intracellular 795, extracellular 793, biomass 33.
The model assigns no subsystems; reactions are grouped by the KEGG pathway of their KEGG reaction, so a group may be only a fragment of its pathway. Arrows are two-way because the pipeline did not curate directions.

Subsystems (reactions, genes):
- Purine metabolism: 78, 58
- Pyrimidine metabolism: 64, 45
- Glycolysis / Gluconeogenesis: 43, 46
- Fatty acid biosynthesis: 43, 14
- Arginine and proline metabolism: 36, 26
- Pyruvate metabolism: 35, 48
- Phenylalanine, tyrosine and tryptophan biosynthesis: 29, 19
- Amino sugar and nucleotide sugar metabolism: 28, 30
- Glycine, serine and threonine metabolism: 26, 30
- Alanine, aspartate and glutamate metabolism: 26, 22
- Citrate cycle (TCA cycle): 25, 27
- Valine, leucine and isoleucine biosynthesis: 24, 12
- Aminoacyl-tRNA biosynthesis: 24, 24
- Methane metabolism: 23, 30
- Carbon fixation pathways in prokaryotes: 23, 40
- Folate biosynthesis: 23, 16
- Pentose phosphate pathway: 22, 20
- One carbon pool by folate: 21, 12
- Nitrogen metabolism: 21, 14
- Cysteine and methionine metabolism: 21, 20
- Porphyrin and chlorophyll metabolism: 20, 17
- Reactions with no subsystem: 19, 35
- Pantothenate and CoA biosynthesis: 19, 16
- Valine, leucine and isoleucine degradation: 18, 16
- Glycerophospholipid metabolism: 18, 17
- Galactose metabolism: 17, 18
- Peptidoglycan biosynthesis: 17, 14
- Carbon fixation in photosynthetic organisms: 15, 16
- Terpenoid backbone biosynthesis: 15, 14
- Biotin metabolism: 15, 10
- Butanoate metabolism: 14, 21
- Lysine biosynthesis: 14, 15
- Histidine metabolism: 14, 13
- Fructose and mannose metabolism: 13, 14
- Starch and sucrose metabolism: 13, 11
- Ubiquinone and other terpenoid-quinone biosynthesis: 13, 10
- Propanoate metabolism: 12, 18
- Glyoxylate and dicarboxylate metabolism: 12, 12
- Fatty acid degradation: 12, 7
- Riboflavin metabolism: 11, 6
- Nicotinate and nicotinamide metabolism: 10, 7
- Glutathione metabolism: 9, 7
- Glycerolipid metabolism: 9, 9
- Fatty acid elongation: 8, 4
- Vitamin B6 metabolism: 8, 4
- Selenocompound metabolism: 7, 6
- Thiamine metabolism: 7, 8
- Carotenoid biosynthesis: 7, 4
- Pentose and glucuronate interconversions: 6, 5
- Biosynthesis of unsaturated fatty acids: 6, 6
- Lysine degradation: 6, 7
- Tryptophan metabolism: 6, 7
- D-Glutamine and D-glutamate metabolism: 6, 7
- C5-Branched dibasic acid metabolism: 6, 10
- Phenylalanine metabolism: 6, 4
- Inositol phosphate metabolism: 5, 4
- Cyanoamino acid metabolism: 5, 4
- Taurine and hypotaurine metabolism: 5, 8
- Sulfur metabolism: 5, 5
- Benzoate degradation: 4, 5
- Tyrosine metabolism: 4, 4
- beta-Alanine metabolism: 4, 3
- D-Alanine metabolism: 4, 6
- Lipoic acid metabolism: 4, 4
- Glucosinolate biosynthesis: 3, 1
- D-Arginine and D-ornithine metabolism: 3, 1
- Streptomycin biosynthesis: 3, 3
- Butirosin and neomycin biosynthesis: 3, 2
- Arachidonic acid metabolism: 3, 3
- Synthesis and degradation of ketone bodies: 2, 3
- Novobiocin biosynthesis: 2, 3
- Isoquinoline alkaloid biosynthesis: 2, 2
- Tropane, piperidine and pyridine alkaloid biosynthesis: 2, 2
- Dioxin degradation: 2, 2
- Xylene degradation: 2, 2
- Chloroalkane and chloroalkene degradation: 2, 2
- Naphthalene degradation: 2, 2
- Aminobenzoate degradation: 2, 2
- Primary bile acid biosynthesis: 2, 1
- Ether lipid metabolism: 2, 1
- Retinol metabolism: 2, 1
- Biosynthesis of siderophore group nonribosomal peptides: 1, 1
- Atrazine degradation: 1, 3
- Benzoxazinoid biosynthesis: 1, 1
- Tetracycline biosynthesis: 1, 6
- Aflatoxin biosynthesis: 1, 6
- Steroid biosynthesis: 1, 1
- Sesquiterpenoid and triterpenoid biosynthesis: 1, 1
- Ascorbate and aldarate metabolism: 1, 3
- Biosynthesis of type II polyketide products: 1, 1
- Zeatin biosynthesis: 1, 1
- Phosphonate and phosphinate metabolism: 1, 1
- Biosynthesis of ansamycins: 1, 1

Biomass reaction BIOMASS_REACTION: glycine + L-tyrosine zwitterion + L-aspartate(1-) + L-lysinium(1+) + L-threonine zwitterion + L-isoleucine zwitterion + L-leucine zwitterion + L-valine zwitterion + L-argininium(1+) + L-asparagine zwitterion + glutamate(1-) + L-glutamine zwitterion + L-proline + L-histidine zwitterion + L-alanine zwitterion + L-serine + L-cysteine zwitterion + L-methionine zwitterion + L-phenylalanine + L-tryptophan zwitterion + AMP + GMP(3-) + CMP + UMP(2-) + dAMP + dGMP(2-) + dCMP(2-) + dTMP + glycogen + ATP => ADP + phosphate + biomass